Metabolic pathways - Corynebacterium yudongzhengii (part 4 of 4)
KEGG pathway cyz01100
Organism: Corynebacterium yudongzhengii (Prokaryotes > Bacteria > Actinomycetota > Corynebacterium)
Projected from a reference pathway through KEGG orthologs, so not all of it need apply to this organism.
Only part of this genome's gene assignments is listed here.

Further reactions:
- D-Fructose 1-phosphate <=> Glycerone phosphate. D-Fructose 1-phosphate <=> Glycerone phosphate + D-Glyceraldehyde (R02568, EC 4.1.2.13). Catalysed by fructose-bisphosphate aldolase, class II: C3B44_09075, C3B44_10405.
- D-Fructose 1-phosphate <=> D-Fructose 1,6-bisphosphate. ATP + D-Fructose 1-phosphate <=> ADP + D-Fructose 1,6-bisphosphate (R13203, EC 2.7.1.56). Catalysed by 1-phosphofructokinase: C3B44_04730.
- D-Fructose <=> D-Fructose 1-phosphate. Protein N(pi)-phospho-L-histidine + D-Fructose <=> Protein histidine + D-Fructose 1-phosphate (R03232, EC 2.7.1.202). Catalysed by fructose PTS system EIIBC or EIIC component: C3B44_04725.
- beta-D-Glucose <=> beta-D-Glucose 6-phosphate. ATP + beta-D-Glucose <=> ADP + beta-D-Glucose 6-phosphate (R01600, EC 2.7.1.2). Catalysed by glucokinase: C3B44_03575, C3B44_08400.
- beta-D-Glucose <=> beta-D-Glucose 6-phosphate. Polyphosphate + beta-D-Glucose <=> Polyphosphate + beta-D-Glucose 6-phosphate (R02187, EC 2.7.1.63). Catalysed by polyphosphate glucokinase: C3B44_04835.
- Uridine <=> Uracil. Uridine + H2O <=> Uracil + D-Ribose (R01080, EC 3.2.2.3). Catalysed by inosine/uridine nucleosidase: rihB.
- dUDP <=> dUMP. ATP + dUMP <=> ADP + dUDP (R02098, EC 2.7.4.9). Catalysed by dTMP kinase: C3B44_02700.
- Chitobiose <=> N-Acetyl-D-glucosamine. Chitobiose + H2O <=> 2 N-Acetyl-D-glucosamine (R00022, EC 3.2.1.52). Catalysed by beta-N-acetylhexosaminidase: C3B44_10795.
- Heme <=> Heme O. Heme + H2O + trans,trans-Farnesyl diphosphate <=> Heme O + Diphosphate (R07411, EC 2.5.1.141). Catalysed by heme o synthase: C3B44_05390.
- Heme O <=> Heme A. Heme O + H2O + 2 Acceptor <=> Heme A + 2 Reduced acceptor (R07412, EC 1.17.99.9). Catalysed by heme a synthase: C3B44_05400.
- Hydroxyproline <=> L-1-Pyrroline-3-hydroxy-5-carboxylate. Hydroxyproline + NAD+ <=> L-1-Pyrroline-3-hydroxy-5-carboxylate + NADH + H+ (R03291, EC 1.5.1.2). Catalysed by pyrroline-5-carboxylate reductase: proC.
- Hydroxyproline <=> L-1-Pyrroline-3-hydroxy-5-carboxylate. Hydroxyproline + NADP+ <=> L-1-Pyrroline-3-hydroxy-5-carboxylate + NADPH + H+ (R03293, EC 1.5.1.2). Catalysed by pyrroline-5-carboxylate reductase: proC.
- alpha-D-Ribose 1-phosphate <=> D-Ribose 5-phosphate (R01057, EC 5.4.2.2). Catalysed by phosphoglucomutase: C3B44_09595.
- Thiamin diphosphate <=> Thiamin monophosphate. Thiamin diphosphate + H2O <=> Thiamin monophosphate + Orthophosphate (R00615, EC 3.6.1.-). Catalysed by ribosome biogenesis GTPase / thiamine phosphate phosphatase: rsgA.
- meso-2,6-Diaminoheptanedioate <=> UDP-N-acetylmuramoyl-L-alanyl-gamma-D-glutamyl-meso-2,6-diaminopimelate. ATP + UDP-N-acetylmuramoyl-L-alanyl-D-glutamate + meso-2,6-Diaminoheptanedioate <=> ADP + Orthophosphate + UDP-N-acetylmuramoyl-L-alanyl-gamma-D-glutamyl-meso-2,6-diaminopimelate (R02788, EC 6.3.2.13). Catalysed by UDP-N-acetylmuramoyl-L-alanyl-D-glutamate--2,6-diaminopimelate ligase: C3B44_03660.
- UDP-N-acetylmuramoyl-L-alanyl-gamma-D-glutamyl-meso-2,6-diaminopimelate <=> UDP-N-acetylmuramoyl-L-alanyl-D-glutamyl-6-carboxy-L-lysyl-D-alanyl-D-alanine. ATP + UDP-N-acetylmuramoyl-L-alanyl-gamma-D-glutamyl-meso-2,6-diaminopimelate + D-Alanyl-D-alanine <=> ADP + Orthophosphate + UDP-N-acetylmuramoyl-L-alanyl-D-glutamyl-6-carboxy-L-lysyl-D-alanyl-D-alanine (R04617, EC 6.3.2.10). Catalysed by UDP-N-acetylmuramoyl-tripeptide--D-alanyl-D-alanine ligase: C3B44_03665.
- UDP-N-acetylmuramoyl-L-alanyl-D-glutamyl-6-carboxy-L-lysyl-D-alanyl-D-alanine <=> Undecaprenyl-diphospho-N-acetylmuramoyl-L-alanyl-D-glutamyl-meso-2,6-diaminopimeloyl-D-alanyl-D-alanine. UDP-N-acetylmuramoyl-L-alanyl-D-glutamyl-6-carboxy-L-lysyl-D-alanyl-D-alanine + di-trans,poly-cis-Undecaprenyl phosphate <=> UMP + Undecaprenyl-diphospho-N-acetylmuramoyl-L-alanyl-D-glutamyl-meso-2,6-diaminopimeloyl-D-alanyl-D-alanine (R05630, EC 2.7.8.13). Catalysed by phospho-N-acetylmuramoyl-pentapeptide-transferase: C3B44_03670.
- Undecaprenyl-diphospho-N-acetylmuramoyl-L-alanyl-D-glutamyl-meso-2,6-diaminopimeloyl-D-alanyl-D-alanine <=> Undecaprenyl-diphospho-N-acetylmuramoyl-(N-acetylglucosamine)-L-alanyl-D-glutamyl-meso-2,6-diaminopimeloyl-D-alanyl-D-alanine. Undecaprenyl-diphospho-N-acetylmuramoyl-L-alanyl-D-glutamyl-meso-2,6-diaminopimeloyl-D-alanyl-D-alanine + UDP-N-acetyl-alpha-D-glucosamine <=> Undecaprenyl-diphospho-N-acetylmuramoyl-(N-acetylglucosamine)-L-alanyl-D-glutamyl-meso-2,6-diaminopimeloyl-D-alanyl-D-alanine + UDP (R05032, EC 2.4.1.227). Catalysed by UDP-N-acetylglucosamine--N-acetylmuramyl-(pentapeptide) pyrophosphoryl-undecaprenol N-acetylglucosamine transferase: C3B44_03685.
- Sucrose <=> D-Glucose + D-Fructose. Sucrose + H2O <=> D-Fructose + D-Glucose (R00801, EC 3.2.1.26). Catalysed by beta-fructofuranosidase: C3B44_07125.
- UDP-glucose <=> alpha,alpha'-Trehalose 6-phosphate. UDP-glucose + alpha-D-Glucose 6-phosphate <=> UDP + alpha,alpha'-Trehalose 6-phosphate (R02737, EC 2.4.1.15). Catalysed by trehalose 6-phosphate synthase: C3B44_09890.
- alpha,alpha'-Trehalose 6-phosphate <=> alpha,alpha-Trehalose. alpha,alpha'-Trehalose 6-phosphate + H2O <=> alpha,alpha-Trehalose + Orthophosphate (R02778, EC 3.1.3.12). Catalysed by trehalose 6-phosphate phosphatase: otsB (C3B44_09900).
- O-Succinyl-L-homoserine <=> 2-Oxobutanoate. O-Succinyl-L-homoserine + H2O <=> 2-Oxobutanoate + Succinate + Ammonia (R00999, EC 2.5.1.48). Catalysed by cystathionine gamma-synthase: C3B44_09300.
- O-Succinyl-L-homoserine <=> L-Homocysteine. O-Succinyl-L-homoserine + Hydrogen sulfide <=> L-Homocysteine + Succinate (R01288, EC 2.5.1.48). Catalysed by cystathionine gamma-synthase: C3B44_09300.
- Toluate <=> cis-1,2-Dihydroxy-4-methylcyclohexa-3,5-diene-1-carboxylate. Toluate + Oxygen + NADPH + H+ <=> cis-1,2-Dihydroxy-4-methylcyclohexa-3,5-diene-1-carboxylate + NADP+ (R05291, EC 1.14.12.-). Catalysed by benzoate/toluate 1,2-dioxygenase subunit alpha: benA; benzoate/toluate 1,2-dioxygenase subunit beta: benB.
- (Indol-3-yl)acetamide <=> Indole-3-acetate. (Indol-3-yl)acetamide + H2O <=> Indole-3-acetate + Ammonia (R03096, EC 3.5.1.4). Catalysed by amidase: C3B44_11035.
- 3-Hydroxyanthranilate <=> Cinnavalininate. 2 3-Hydroxyanthranilate + 4 Oxygen <=> Cinnavalininate + 2 Superoxide + 2 Hydrogen peroxide + 2 H+ (R02670, EC 1.11.1.6). Catalysed by catalase: C3B44_00870.
- Nicotinate D-ribonucleoside <=> Nicotinate. Nicotinate D-ribonucleoside + Orthophosphate <=> Nicotinate + alpha-D-Ribose 1-phosphate + H+ (R02295, EC 2.4.2.1). Catalysed by purine-nucleoside phosphorylase: deoD.
- dGDP <=> dGTP. dGTP + Pyruvate <=> dGDP + Phosphoenolpyruvate (R01858, EC 2.7.1.40). Catalysed by pyruvate kinase: pyk, C3B44_11060.
- dGDP <=> dGMP. ATP + dGMP <=> ADP + dGDP (R02090, EC 2.7.4.8). Catalysed by guanylate kinase: C3B44_05245.
- L-Alanine <=> D-Alanine (R00401, EC 5.1.1.1). Catalysed by alanine racemase: C3B44_02185.
- (1R,6S)-1,6-Dihydroxycyclohexa-2,4-diene-1-carboxylate <=> Benzoate. Benzoate + NADPH + H+ + Oxygen <=> (1R,6S)-1,6-Dihydroxycyclohexa-2,4-diene-1-carboxylate + NADP+ (R05622, EC 1.14.12.10). Catalysed by benzoate/toluate 1,2-dioxygenase subunit alpha: benA; benzoate/toluate 1,2-dioxygenase subunit beta: benB.
- 4-Guanidinobutanamide <=> 4-Guanidinobutanoate. 4-Guanidinobutanamide + H2O <=> 4-Guanidinobutanoate + Ammonia (R03180, EC 3.5.1.4). Catalysed by amidase: C3B44_11035.
- Indole <=> L-Tryptophan. L-Serine + Indole <=> L-Tryptophan + H2O (R00674, EC 4.2.1.20). Catalysed by tryptophan synthase beta chain: trpB.
- Pyridoxamine phosphate <=> Pyridoxamine. ATP + Pyridoxamine <=> ADP + Pyridoxamine phosphate (R02493, EC 2.7.1.35). Catalysed by pyridoxine kinase: C3B44_03110.
- D-Gluconic acid <=> 6-Phospho-D-gluconate. ATP + D-Gluconic acid <=> ADP + 6-Phospho-D-gluconate (R01737, EC 2.7.1.12). Catalysed by gluconokinase: C3B44_09410.
- O-Phospho-L-serine <=> L-Cysteine. O-Phospho-L-serine + Hydrogen sulfide <=> L-Cysteine + Orthophosphate (R07274, EC 2.5.1.47). Catalysed by cysteine synthase: cysK.
- 3-Hydroxypimeloyl-CoA <=> 3-Oxopimeloyl-CoA. 3-Hydroxypimeloyl-CoA + NAD+ <=> 3-Oxopimeloyl-CoA + NADH + H+ (R05305, EC 1.1.1.35). Catalysed by 3-hydroxyacyl-CoA dehydrogenase: C3B44_08915.
- ADP-glucose <=> alpha-Maltose 1-phosphate. ADP-glucose + D-Glucose 1-phosphate <=> ADP + alpha-Maltose 1-phosphate (R11530, EC 2.4.1.342). Catalysed by alpha-maltose-1-phosphate synthase: C3B44_07120.
- alpha-Maltose 1-phosphate <=> Amylose. alpha-Maltose 1-phosphate + Amylose(n) <=> Orthophosphate + Amylose(n+2) (R09994, EC 2.4.99.16). Catalysed by starch synthase (maltosyl-transferring): C3B44_06755.
- Starch <=> Dextrin. Starch <=> Dextrin + Maltose (R02112, EC 3.2.1.1, 3.2.1.133). Catalysed by cyclomaltodextrinase / maltogenic alpha-amylase / neopullulanase: C3B44_07540; maltose alpha-D-glucosyltransferase / alpha-amylase: treS (C3B44_08725).
- Cyclomaltodextrin <=> Maltodextrin. Cyclomaltodextrin + H2O <=> Maltodextrin (R03122, EC 3.2.1.54). Catalysed by cyclomaltodextrinase / maltogenic alpha-amylase / neopullulanase: C3B44_07540.
- Maltodextrin <=> Maltose. Maltodextrin + H2O <=> Maltose (R11262, EC 3.2.1.1, 3.2.1.133). Catalysed by cyclomaltodextrinase / maltogenic alpha-amylase / neopullulanase: C3B44_07540; maltose alpha-D-glucosyltransferase / alpha-amylase: treS.
- Maltose <=> alpha,alpha-Trehalose (R01557, EC 5.4.99.16). Catalysed by maltose alpha-D-glucosyltransferase / alpha-amylase: treS.
- Maltose <=> D-Glucose. Amylose + n D-Glucose <=> n Maltose (R05196, EC 2.4.1.25). Catalysed by 4-alpha-glucanotransferase: malQ.
- Maltose <=> alpha-Maltose 1-phosphate. ATP + Maltose <=> ADP + alpha-Maltose 1-phosphate (R09945, EC 2.7.1.175). Catalysed by maltokinase: C3B44_08730.
- 5-Oxoproline <=> L-Glutamate. ATP + 5-Oxoproline + 2 H2O <=> ADP + Orthophosphate + L-Glutamate (R00251, EC 3.5.2.9). Catalysed by 5-oxoprolinase (ATP-hydrolysing) subunit A: C3B44_07335.
- D-Galactosamine 6-phosphate <=> D-Tagatose 6-phosphate. D-Galactosamine 6-phosphate + H2O <=> D-Tagatose 6-phosphate + Ammonia (R08365, EC 3.5.99.-). Catalysed by D-galactosamine 6-phosphate deaminase/isomerase: agaS (C3B44_09110).
- D-Tagatose 6-phosphate <=> D-Tagatose 1,6-bisphosphate. D-Tagatose 6-phosphate + ATP <=> D-Tagatose 1,6-bisphosphate + ADP (R03236, EC 2.7.1.11). Catalysed by ATP-dependent phosphofructokinase / diphosphate-dependent phosphofructokinase: C3B44_06645.
- 3,4-Dihydroxymandelaldehyde <=> 3,4-Dihydroxyphenylethyleneglycol. 3,4-Dihydroxyphenylethyleneglycol + NAD+ <=> 3,4-Dihydroxymandelaldehyde + NADH + H+ (R04880, EC 1.1.1.1). Catalysed by alcohol dehydrogenase, propanol-preferring: C3B44_07405.
- N-Methylhydantoin <=> N-Carbamoylsarcosine. ATP + N-Methylhydantoin + 2 H2O <=> ADP + Orthophosphate + N-Carbamoylsarcosine (R03187, EC 3.5.2.14). Catalysed by N-methylhydantoinase B: C3B44_08470.
- L-Glutamate 5-semialdehyde <=> L-Glutamate. L-Glutamate 5-semialdehyde + NAD+ + H2O <=> L-Glutamate + NADH + H+ (R00245, EC 1.2.1.88). Catalysed by RHH-type transcriptional regulator, proline utilization regulon repressor / proline dehydrogenase / delta 1-pyrroline-5-carboxylate dehydrogenase: C3B44_07360.
- UDP-L-arabinose <=> UDP-L-arabinofuranose (R09009, EC 5.4.99.9). Catalysed by UDP-galactopyranose mutase: glf.
- Raffinose <=> Melibiose. Raffinose + H2O <=> Melibiose + D-Fructose (R02410, EC 3.2.1.26). Catalysed by beta-fructofuranosidase: C3B44_07125.
- Stachyose <=> D-Gal alpha 1->6D-Gal alpha 1->6D-Glucose. Stachyose + H2O <=> D-Gal alpha 1->6D-Gal alpha 1->6D-Glucose + D-Fructose (R03635, EC 3.2.1.26). Catalysed by beta-fructofuranosidase: C3B44_07125.
- sn-Glycerol 3-phosphate <=> Glycerol. sn-Glycerol 3-phosphate + H2O <=> Glycerol + Orthophosphate (R00841, EC 3.1.3.21). Catalysed by glycerol-1-phosphatase: C3B44_05985.
- sn-Glycerol 3-phosphate <=> Glycerol. ATP + Glycerol <=> ADP + sn-Glycerol 3-phosphate (R00847, EC 2.7.1.30). Catalysed by glycerol kinase: glpK (C3B44_10990).
- N-Acetyl-D-glucosamine 6-phosphate <=> D-Glucosamine 6-phosphate. N-Acetyl-D-glucosamine 6-phosphate + H2O <=> D-Glucosamine 6-phosphate + Acetate (R02059, EC 3.5.1.25). Catalysed by N-acetylglucosamine-6-phosphate deacetylase: nagA (C3B44_09080).
- CDP-diacylglycerol <=> Phosphatidylglycerophosphate. CDP-diacylglycerol + sn-Glycerol 3-phosphate <=> CMP + Phosphatidylglycerophosphate (R01801, EC 2.7.8.5). Catalysed by CDP-diacylglycerol---glycerol-3-phosphate 3-phosphatidyltransferase: pgsA (C3B44_04615).
- Cardiolipin <=> Phosphatidylglycerol. 2 Phosphatidylglycerol <=> Cardiolipin + Glycerol (R07390, EC 2.7.8.-). Catalysed by cardiolipin synthase A/B: cls (C3B44_10285).
- D-Glucose 6-phosphate <=> D-Glucose. ATP + D-Glucose <=> ADP + D-Glucose 6-phosphate (R00299, EC 2.7.1.2). Catalysed by glucokinase: C3B44_03575, C3B44_08400.
- D-Glucose 6-phosphate <=> D-Fructose 6-phosphate (R00771, EC 5.3.1.9). Catalysed by glucose-6-phosphate isomerase: C3B44_08120.
- Cys-Gly <=> Glycine + L-Cysteine. Cys-Gly + H2O <=> L-Cysteine + Glycine (R00899, EC 3.4.11.2). Catalysed by aminopeptidase N: pepN (C3B44_09245).
- R-S-Cysteinylglycine <=> S-Substituted L-cysteine. R-S-Cysteinylglycine + H2O <=> S-Substituted L-cysteine + Glycine (R04951, EC 3.4.11.2). Catalysed by aminopeptidase N: pepN.
- L-Asparagine <=> L-Aspartate. L-Asparagine + H2O <=> L-Aspartate + Ammonia (R00485, EC 3.5.1.1). Catalysed by L-asparaginase: C3B44_03760.
- L-Asparagine <=> L-Aspartate. ATP + L-Aspartate + L-Glutamine + H2O <=> AMP + Diphosphate + L-Asparagine + L-Glutamate (R00578, EC 6.3.5.4). Catalysed by asparagine synthase (glutamine-hydrolysing): asnB (C3B44_03520).
- Ethanol <=> Acetaldehyde. Ethanol + NAD+ <=> Acetaldehyde + NADH + H+ (R00754, EC 1.1.1.1). Catalysed by alcohol dehydrogenase, propanol-preferring: C3B44_07405.
- D-Ribose <=> D-Ribose 5-phosphate. ATP + D-Ribose <=> ADP + D-Ribose 5-phosphate (R01051, EC 2.7.1.15). Catalysed by ribokinase: C3B44_01300.
- (R)-S-Lactoylglutathione <=> (R)-Lactate. (R)-S-Lactoylglutathione + H2O <=> Glutathione + (R)-Lactate (R01736, EC 3.1.2.6). Catalysed by hydroxyacylglutathione hydrolase: C3B44_05090.
- O-Acetyl-L-homoserine <=> L-Homocysteine. O-Acetyl-L-homoserine + Thiosulfate + Thioredoxin + H+ <=> L-Homocysteine + Sulfite + Thioredoxin disulfide + Acetate (R02026). Catalysed by cystathionine gamma-synthase: C3B44_09300.
- (S)-Lactaldehyde <=> (S)-Lactate. (S)-Lactaldehyde + NAD+ + H2O <=> (S)-Lactate + NADH + H+ (R01446, EC 1.2.1.22). Catalysed by lactaldehyde dehydrogenase / glycolaldehyde dehydrogenase: C3B44_00695.
- Nicotinamide-beta-riboside <=> Nicotinamide. Nicotinamide-beta-riboside + Orthophosphate <=> Nicotinamide + alpha-D-Ribose 1-phosphate (R02294, EC 2.4.2.1). Catalysed by purine-nucleoside phosphorylase: deoD.
- Deoxyuridine <=> Uracil. Deoxyuridine + Orthophosphate <=> Uracil + 2-Deoxy-D-ribose 1-phosphate (R02484, EC 2.4.2.1). Catalysed by purine-nucleoside phosphorylase: deoD.
- beta-D-Fructose 6-phosphate <=> alpha-D-Glucose 6-phosphate. alpha-D-Glucose 6-phosphate <=> beta-D-Fructose 6-phosphate (R02740, EC 5.3.1.9). Catalysed by glucose-6-phosphate isomerase: C3B44_08120.
- 2-Deoxy-D-ribose 5-phosphate <=> D-Glyceraldehyde 3-phosphate. 2-Deoxy-D-ribose 5-phosphate <=> D-Glyceraldehyde 3-phosphate + Acetaldehyde (R01066, EC 4.1.2.4). Catalysed by deoxyribose-phosphate aldolase: C3B44_04220.
- 2-Deoxy-D-ribose 5-phosphate <=> Deoxyribose. 2-Deoxy-D-ribose 5-phosphate + ADP <=> Deoxyribose + ATP (R02750, EC 2.7.1.15). Catalysed by ribokinase: C3B44_01300.
- 3-Oxoacyl-[acyl-carrier protein] <=> (3R)-3-Hydroxyacyl-[acyl-carrier protein]. (3R)-3-Hydroxyacyl-[acyl-carrier protein] + NADP+ <=> 3-Oxoacyl-[acyl-carrier protein] + NADPH + H+ (R02767, EC 1.1.1.100). Catalysed by 3-oxoacyl-[acyl-carrier protein] reductase: C3B44_04055, C3B44_08365.
- UDP-N-acetylmuramoyl-L-alanine <=> UDP-N-acetylmuramoyl-L-alanyl-D-glutamate. ATP + UDP-N-acetylmuramoyl-L-alanine + D-Glutamate <=> ADP + Orthophosphate + UDP-N-acetylmuramoyl-L-alanyl-D-glutamate (R02783, EC 6.3.2.9). Catalysed by UDP-N-acetylmuramoylalanine--D-glutamate ligase: C3B44_03675.
- UDP-N-acetylmuramoyl-L-alanyl-gamma-D-glutamyl-L-lysine <=> UDPMurNAc(oyl-L-Ala-D-gamma-Glu-L-Lys-D-Ala-D-Ala). ATP + UDP-N-acetylmuramoyl-L-alanyl-gamma-D-glutamyl-L-lysine + D-Alanyl-D-alanine <=> ADP + Orthophosphate + UDPMurNAc(oyl-L-Ala-D-gamma-Glu-L-Lys-D-Ala-D-Ala) (R04573, EC 6.3.2.10). Catalysed by UDP-N-acetylmuramoyl-tripeptide--D-alanyl-D-alanine ligase: C3B44_03665.
- UDPMurNAc(oyl-L-Ala-D-gamma-Glu-L-Lys-D-Ala-D-Ala) <=> MurAc(oyl-L-Ala-D-gamma-Glu-L-Lys-D-Ala-D-Ala)-diphospho-undecaprenol. UDPMurNAc(oyl-L-Ala-D-gamma-Glu-L-Lys-D-Ala-D-Ala) + di-trans,poly-cis-Undecaprenyl phosphate <=> UMP + MurAc(oyl-L-Ala-D-gamma-Glu-L-Lys-D-Ala-D-Ala)-diphospho-undecaprenol (R05629, EC 2.7.8.13). Catalysed by phospho-N-acetylmuramoyl-pentapeptide-transferase: C3B44_03670.
- MurAc(oyl-L-Ala-D-gamma-Glu-L-Lys-D-Ala-D-Ala)-diphospho-undecaprenol <=> Undecaprenyl-diphospho-N-acetylmuramoyl-(N-acetylglucosamine)-L-alanyl-gamma-D-glutamyl-L-lysyl-D-alanyl-D-alanine. MurAc(oyl-L-Ala-D-gamma-Glu-L-Lys-D-Ala-D-Ala)-diphospho-undecaprenol + UDP-N-acetyl-alpha-D-glucosamine <=> Undecaprenyl-diphospho-N-acetylmuramoyl-(N-acetylglucosamine)-L-alanyl-gamma-D-glutamyl-L-lysyl-D-alanyl-D-alanine + UDP (R05662, EC 2.4.1.227). Catalysed by UDP-N-acetylglucosamine--N-acetylmuramyl-(pentapeptide) pyrophosphoryl-undecaprenol N-acetylglucosamine transferase: C3B44_03685.
- Undecaprenyl-diphospho-N-acetylmuramoyl-(N-acetylglucosamine)-L-alanyl-gamma-D-glutamyl-L-lysyl-D-alanyl-D-alanine <=> Undecaprenyl-diphospho-N-acetylmuramoyl-(N-acetylglucosamine)-L-alanyl-D-isoglutaminyl-L-lysyl-D-alanyl-D-alanine. ATP + Undecaprenyl-diphospho-N-acetylmuramoyl-(N-acetylglucosamine)-L-alanyl-gamma-D-glutamyl-L-lysyl-D-alanyl-D-alanine + Ammonia <=> ADP + Orthophosphate + Undecaprenyl-diphospho-N-acetylmuramoyl-(N-acetylglucosamine)-L-alanyl-D-isoglutaminyl-L-lysyl-D-alanyl-D-alanine (R05030, EC 6.3.5.13). Catalysed by lipid II isoglutaminyl synthase (glutamine-hydrolysing): C3B44_00825; lipid II isoglutaminyl synthase (glutamine-hydrolysing): C3B44_00830.
- 3-Mercaptolactate <=> Mercaptopyruvate. 3-Mercaptolactate + NAD+ <=> Mercaptopyruvate + NADH + H+ (R03104, EC 1.1.1.27). Catalysed by L-lactate dehydrogenase: C3B44_11065.
- UDP-N-acetylmuramoyl-L-alanine <=> UDP-N-acetylmuramate. ATP + UDP-N-acetylmuramate + L-Alanine <=> ADP + Orthophosphate + UDP-N-acetylmuramoyl-L-alanine (R03193, EC 6.3.2.8). Catalysed by UDP-N-acetylmuramate--alanine ligase: C3B44_03690.
- O-Acetyl-L-homoserine <=> L-Cystathionine. O-Acetyl-L-homoserine + L-Cysteine <=> L-Cystathionine + Acetate (R03217, EC 2.5.1.48). Catalysed by cystathionine gamma-synthase: C3B44_09300.
- 3-Carboxy-cis,cis-muconate <=> 3,4-Dihydroxybenzoate. 3,4-Dihydroxybenzoate + Oxygen <=> 3-Carboxy-cis,cis-muconate (R01631, EC 1.13.11.3). Catalysed by protocatechuate 3,4-dioxygenase, alpha subunit: pcaG (C3B44_09135); protocatechuate 3,4-dioxygenase, beta subunit: pcaH (C3B44_09140).
- 2-Carboxy-2,5-dihydro-5-oxofuran-2-acetate <=> 2-Oxo-2,3-dihydrofuran-5-acetate. 2-Carboxy-2,5-dihydro-5-oxofuran-2-acetate <=> 2-Oxo-2,3-dihydrofuran-5-acetate + CO2 (R03470, EC 4.1.1.44). Catalysed by 4-carboxymuconolactone decarboxylase: pcaC (C3B44_09125).
- Carbamate <=> Carbamoyl phosphate. ATP + Carbamate <=> ADP + Carbamoyl phosphate (R01395, EC 6.3.5.5). Catalysed by carbamoyl-phosphate synthase large subunit: carB; carbamoyl-phosphate synthase small subunit: C3B44_05225.
- D-Allose 6-phosphate <=> D-Allulose 6-phosphate (R09030, EC 5.3.1.6). Catalysed by ribose 5-phosphate isomerase B: C3B44_09230.
- Glutaminyl-tRNA <=> L-Glutamyl-tRNA(Gln). Glutaminyl-tRNA + L-Glutamate + Orthophosphate + ADP <=> L-Glutamyl-tRNA(Gln) + L-Glutamine + ATP + H2O (R03905, EC 6.3.5.7). Catalysed by aspartyl-tRNA(Asn)/glutamyl-tRNA(Gln) amidotransferase subunit C: C3B44_06675.
- L-Selenocysteine <=> L-Selenocystathionine. O-Phosphorylhomoserine + L-Selenocysteine <=> L-Selenocystathionine + Orthophosphate (R04944, EC 2.5.1.48). Catalysed by cystathionine gamma-synthase: C3B44_09300.
- L-Selenocystathionine <=> Selenohomocysteine. L-Selenocystathionine + H2O <=> Selenohomocysteine + Ammonia + Pyruvate (R04941, EC 4.4.1.13). Catalysed by cysteine-S-conjugate beta-lyase: C3B44_08720.
- L-Selenomethionine <=> Selenomethionyl-tRNA(Met). ATP + L-Selenomethionine + tRNA(Met) <=> AMP + Diphosphate + Selenomethionyl-tRNA(Met) (R04773, EC 6.1.1.10). Catalysed by methionyl-tRNA synthetase: C3B44_07940.
- L-Selenocysteine <=> L-Selenocystathionine. O-Succinyl-L-homoserine + L-Selenocysteine <=> L-Selenocystathionine + Succinate (R04946, EC 2.5.1.48). Catalysed by cystathionine gamma-synthase: C3B44_09300.
- trans-3-Chloroallyl aldehyde <=> trans-3-Chloro-2-propene-1-ol. trans-3-Chloro-2-propene-1-ol + NAD+ <=> trans-3-Chloroallyl aldehyde + NADH + H+ (R05233, EC 1.1.1.1). Catalysed by alcohol dehydrogenase, propanol-preferring: C3B44_07405.
- cis-3-Chloroallyl aldehyde <=> cis-3-Chloro-2-propene-1-ol. cis-3-Chloro-2-propene-1-ol + NAD+ <=> cis-3-Chloroallyl aldehyde + NADH + H+ (R05234, EC 1.1.1.1). Catalysed by alcohol dehydrogenase, propanol-preferring: C3B44_07405.
- (R)-Lipoate <=> Lipoyl-AMP. ATP + (R)-Lipoate <=> Diphosphate + Lipoyl-AMP (R07770, EC 6.3.1.20). Catalysed by lipoate---protein ligase: C3B44_07285.
- 2-Fluorobenzoate <=> 2-Fluorocyclohexadiene-cis,cis-1,2-diol-1-carboxylate. 2-Fluorobenzoate + NADH + H+ + Oxygen <=> 2-Fluorocyclohexadiene-cis,cis-1,2-diol-1-carboxylate + NAD+ (R08100, EC 1.14.12.10). Catalysed by benzoate/toluate 1,2-dioxygenase subunit alpha: benA; benzoate/toluate 1,2-dioxygenase subunit beta: benB.
- 3-Fluorobenzoate <=> 5-Fluorocyclohexadiene-cis,cis-1,2-diol-1-carboxylate. 3-Fluorobenzoate + NADH + H+ + Oxygen <=> 5-Fluorocyclohexadiene-cis,cis-1,2-diol-1-carboxylate + NAD+ (R08109, EC 1.14.12.10). Catalysed by benzoate/toluate 1,2-dioxygenase subunit alpha: benA; benzoate/toluate 1,2-dioxygenase subunit beta: benB.
- 4-Fluorocatechol <=> 3-Fluoro-cis,cis-muconate. 4-Fluorocatechol + Oxygen <=> 3-Fluoro-cis,cis-muconate (R08115, EC 1.13.11.1). Catalysed by catechol 1,2-dioxygenase: catA.
- 4-Fluorobenzoate <=> 4-Fluorocyclohexadiene-cis,cis-1,2-diol-1-carboxylate. 4-Fluorobenzoate + NADH + H+ + Oxygen <=> 4-Fluorocyclohexadiene-cis,cis-1,2-diol-1-carboxylate + NAD+ (R08110, EC 1.14.12.10). Catalysed by benzoate/toluate 1,2-dioxygenase subunit alpha: benA; benzoate/toluate 1,2-dioxygenase subunit beta: benB.
- N-Acetyl-D-galactosamine <=> N-Acetyl-D-galactosamine 6-phosphate. N-Acetyl-D-galactosamine + Protein N(pi)-phospho-L-histidine <=> N-Acetyl-D-galactosamine 6-phosphate + Protein histidine (R08366, EC 2.7.1.-). Catalysed by N-acetylgalactosamine PTS system EIIC component: C3B44_09100; N-acetylgalactosamine PTS system EIID component: C3B44_09105.
- (S)-2-Aminobutanoate <=> 2-Oxobutanoate. (S)-2-Aminobutanoate + 2-Oxoglutarate <=> 2-Oxobutanoate + L-Glutamate (R10991, EC 2.6.1.42). Catalysed by branched-chain amino acid aminotransferase: C3B44_03500.
- (R)-Lipoate <=> Enzyme N6-(lipoyl)lysine. ATP + (R)-Lipoate + [Lipoyl-carrier protein]-L-lysine <=> Protein N6-(lipoyl)lysine + AMP + Diphosphate (R11143, EC 6.3.1.20). Catalysed by lipoate---protein ligase: C3B44_07285.
- (R)-Lipoate <=> Lipoylprotein. ATP + (R)-Lipoate + Glycine cleavage system H <=> Lipoylprotein + AMP + Diphosphate (R12433, EC 6.3.1.20). Catalysed by lipoate---protein ligase: C3B44_07285.
- Dihydrolipoate <=> Dihydrolipoyl-AMP. ATP + Dihydrolipoate <=> Dihydrolipoyl-AMP + Diphosphate (R12434). Catalysed by lipoate---protein ligase: C3B44_07285.

Other genes on the map:
- atpB (C3B44_06825): ATP synthase F0 subunit A [K02108]
- C3B44_06815: F-type H+-transporting ATPase subunit b [K02109]
- atpE (C3B44_06820): ATP synthase F0 subunit C [K02110]
- C3B44_06805: F-type H+/Na+-transporting ATPase subunit alpha [K02111; EC 7.1.2.2, 7.2.2.1]
- atpD (C3B44_06795): F0F1 ATP synthase subunit beta [K02112; EC 7.1.2.2, 7.2.2.1]
- C3B44_06810: F-type H+-transporting ATPase subunit delta [K02113]
- C3B44_06790: F-type H+-transporting ATPase subunit epsilon [K02114]
- C3B44_06800: F-type H+-transporting ATPase subunit gamma [K02115]
- ctaD (C3B44_09520): cytochrome c oxidase subunit I [K02274; EC 7.1.1.9]
- C3B44_03525: cytochrome c oxidase subunit II [K02275; EC 7.1.1.9]
- C3B44_03540: cytochrome c oxidase subunit III [K02276; EC 7.1.1.9]
- nagB (C3B44_08390): glucosamine-6-phosphate deaminase [K02564; EC 3.5.99.6]
- nagB (C3B44_09980): glucosamine-6-phosphate deaminase [K02564; EC 3.5.99.6]
- C3B44_03655: cell division protein FtsI [K03587; EC 3.4.16.4]
- C3B44_05770: NADH:quinone reductase (non-electrogenic) [K03885; EC 1.6.5.9]
- C3B44_03545: quinol---cytochrome-c reductase cytochrome c subunit [K03889; EC 7.1.1.8]
- C3B44_03550: quinol---cytochrome c reductase iron-sulfur subunit [K03890; EC 7.1.1.8]
- C3B44_03555: quinol---cytochrome-c reductase cytochrome b subunit [K03891; EC 7.1.1.8]
- C3B44_00155: penicillin-binding protein [K05364]
- C3B44_02430: D-alanyl-D-alanine carboxypeptidase [K07258; EC 3.4.16.4]
- dacB (C3B44_10145): D-alanyl-D-alanine carboxypeptidase/D-alanyl-D-alanine-endopeptidase [K07259; EC 3.4.16.4, 3.4.21.-]
- C3B44_10945: hypothetical protein [K13687; EC 2.4.2.-]
- C3B44_03530: cytochrome c oxidase subunit IV [K27109; EC 7.1.1.9]

Modules complete in this genome:
- Lysine biosynthesis, DAP dehydrogenase pathway, aspartate => lysine (M00526)
- Valine/isoleucine biosynthesis, pyruvate => valine / 2-oxobutanoate => isoleucine (M00019)
- Serine biosynthesis, glycerate-3P => serine (M00020)
- Cysteine biosynthesis, serine => cysteine (M00021)
- Tryptophan biosynthesis, chorismate => tryptophan (M00023)
- Histidine biosynthesis, PRPP => histidine (M00026)
- Ornithine biosynthesis, glutamate => ornithine (M00028)
- De novo purine biosynthesis, PRPP + glutamine => IMP (M00048)
- Adenine ribonucleotide biosynthesis, IMP => ADP,ATP (M00049)
- beta-Oxidation, acyl-CoA synthesis (M00086)
- Citrate cycle, first carbon oxidation, oxaloacetate => 2-oxoglutarate (M00010)
- Citrate cycle, second carbon oxidation, 2-oxoglutarate => oxaloacetate (M00011)
- Glycolysis, core module involving three-carbon compounds (M00002)
- Gluconeogenesis, oxaloacetate => fructose-6P (M00003)
- Pentose phosphate pathway (Pentose phosphate cycle) (M00004)
- PRPP biosynthesis, ribose-5P => PRPP (M00005)
- Pentose phosphate pathway, oxidative phase, glucose-6P => ribulose-5P (M00006)
- Glycolysis (Embden-Meyerhof pathway), glucose => pyruvate (M00001)
- Pentose phosphate pathway, non-oxidative phase, fructose-6P => ribose-5P (M00007)
- Citrate cycle (TCA cycle, Krebs cycle) (M00009)
- Proline biosynthesis, glutamate => proline (M00015)
- Lysine biosynthesis, succinyl-DAP pathway, aspartate => lysine (M00016)
- Coenzyme A biosynthesis, pantothenate => CoA (M00120)
- Biotin biosynthesis, pimeloyl-ACP/CoA => biotin (M00123)
- C5 isoprenoid biosynthesis, non-mevalonate pathway (M00096)
- Cytochrome bc1 complex respiratory unit (M00151)
- Cytochrome c oxidase, prokaryotes (M00155)
- UDP-Glc biosynthesis, Glc => UDP-Glc (M00549)
- Glycine cleavage system (M00621)
- Benzoate degradation, benzoate => catechol / methylbenzoate => methylcatechol (M00551)
- Catechol ortho-cleavage, catechol => 3-oxoadipate (M00568)
- Isoleucine biosynthesis, threonine => 2-oxobutanoate => isoleucine (M00570)
- F-type ATPase, prokaryotes and chloroplasts (M00157)
- Leucine biosynthesis, 2-oxoisovalerate => 2-oxoisocaproate (M00432)
- Fatty acid biosynthesis, elongation (M00083)
- Pyruvate oxidation, pyruvate => acetyl-CoA (M00307)
- Arginine biosynthesis, ornithine => arginine (M00844)
- Glycogen degradation, glycogen => glucose-6P (M00855)
- dTDP-L-Rha biosynthesis, Glc-1P => dTDP-L-Rha (M00793)
- Lipoic acid biosynthesis, plants and bacteria, octanoyl-ACP => dihydrolipoyl-E2/H (M00881)
- Pyrimidine deoxyribonucleotide biosynthesis, UDP => dTTP (M00938)
- Proline degradation, proline => glutamate (M00970)
- UDP-GlcNAc biosynthesis, prokaryotes, Fru-6P => UDP-GlcNAc (M00909)
- Thiamine salvage pathway, HMP/HET => TMP (M00899)
- UDP-MurNAc biosynthesis, Fru-6P => UDP-MurNAc (M00995)
- Mycolic acid biosynthesis, meromycolic acid + alpha-carboxyacyl-CoA + trehalose => TMM => TDM/mAGP/GMM (M00887)
- UDP-Galf biosynthesis, UDP-Glc => UDP-Galf (M01004)
- Methylcitrate cycle (M00982)
- GDP-Man biosynthesis, Fru-6P => GDP-Man (M01000)
